EMBL GEMs Bacteroides caccae ATCC 43185: Energy Metabolism
Organism: Bacteroides caccae ATCC 43185
9 reactions and 8 genes.
The model file names no subsystems; reactions are grouped by the subsystem or pathway that their identifiers have in BiGG, VMH, KEGG or MetaCyc, so a group may be only a fragment of its pathway.

reaction | equation | compartment | EC | gene rule | PMID
FERIRDe: Quinon:iron(III) oxidoreductase | 2 Fe3+ [extracellular space] + Ubiquinol [cytosol] => 2 Fe2+ [extracellular space] + 2 H+ [extracellular space] + Ubiquinone [cytosol] | several | - | - | -
NADHDH: NADH dehydrogenase | 3 H+ [cytosol] + Nicotinamide adenine dinucleotide - reduced [cytosol] + Ubiquinone [cytosol] => Nicotinamide adenine dinucleotide [cytosol] + 2 H+ [extracellular space] + Ubiquinol [cytosol] | several | - | WP_005677693.1 | -
CYOO2pp: Cytochrome-c oxidase (2 protons translocated) periplasm | 4 H+ [cytosol] + 0.5 O2 [cytosol] + 2 Ferrocytochrome C [cytosol] => H2O [cytosol] + 2 H+ [periplasm] + 2 Ferricytochrome c [cytosol] | several | 1.9.3.1 | - | -
CYTBCYTC: Cytochrome b Cytochrome c electron transfer | Ferrocytochrome c C42H53FeN8O6S2 + Ferricytochrome c <=> Ferricytochrome b + Ferrocytochrome C | cytosol | - | WP_005678499.1 | -
CYTBMQOR2pp: Cytochrome b Menaquinone oxidoreductase | Menaquinol 8 [cytosol] + 2 Ferricytochrome b [cytosol] => Menaquinone 8 [cytosol] + 2 H+ [periplasm] + 2 Ferrocytochrome c C42H53FeN8O6S2 [cytosol] | several | - | - | -
HYDFDN: Ferredoxin NADH linked hydrogenase | 3 H+ + Nicotinamide adenine dinucleotide - reduced + Ferredoxin (reduced form 4:2) => 2 H2 + Nicotinamide adenine dinucleotide + Ferredoxin (oxidized form 4:2) | cytosol | - | WP_005677689.1 and WP_005677693.1 and WP_005680505.1 | -
HYDFDN2r: Ferredoxin NADPH linked hydrogenase | 2 H2 + Nicotinamide adenine dinucleotide phosphate + Ferredoxin (oxidized form 4:2) <=> 3 H+ + Nicotinamide adenine dinucleotide phosphate - reduced + Ferredoxin (reduced form 4:2) | cytosol | - | WP_005677689.1 and WP_005677693.1 and WP_005680505.1 | -
RDXR: Rubredoxin oxidoreductase | Nicotinamide adenine dinucleotide - reduced + 2 Rubredoxin oxidized => H+ + Nicotinamide adenine dinucleotide + 2 Rubredoxin reduced | cytosol | - | (WP_004306971.1 and WP_005675586.1) or (WP_005675586.1 and WP_005677773.1) | -
ROO: Rubredoxin oxygen reductase | 4 H+ + O2 + 4 Rubredoxin reduced => 2 H2O + 4 Rubredoxin oxidized | cytosol | - | (WP_004306971.1 and WP_005677243.1) or (WP_005677243.1 and WP_005677773.1) | -

Genes: WP_005678499.1, WP_005677689.1, WP_005677693.1, WP_005680505.1, WP_004306971.1, WP_005675586.1, WP_005677773.1, WP_005677243.1